Phenylpropanoid biosynthesis in Caulobacter segnis (strain ATCC 21756 / DSM 7131 / JCM 7823 / NBRC 15250 / LMG 17158 / TK0059)
Subsystem of Path2Models BMID000000141925, a genome-scale metabolic model of Caulobacter segnis (strain ATCC 21756 / DSM 7131 / JCM 7823 / NBRC 15250 / LMG 17158 / TK0059). It holds 2 reactions and 7 genes.
The model assigns no subsystems; reactions are grouped by the KEGG pathway of their KEGG reaction, so a group may be only a fragment of its pathway. Arrows are two-way because the pipeline did not curate directions.

reaction | equation | compartment | EC | gene rule | PMID
beta-D-Glucosyl-2-coumarinate glucohydrolase | H2O + cis-beta-D-glucosyl-2-hydroxycinnamate <=> cis-2-coumarate + D-glucopyranose | intracellular | 3.2.1.21 | Cseg_1234 or Cseg_1284 or Cseg_2004 or Cseg_2441 or Cseg_2442 or Cseg_3542 or Cseg_3736 | -
R04999 | H2O + coumarin <=> H(+) + cis-2-coumarate | intracellular | - | - | -

Genes: Cseg_1234, Cseg_1284, Cseg_2004, Cseg_2441, Cseg_2442, Cseg_3542, Cseg_3736